A KEGG organism pathway
Organism: Methanobacterium sp. BRmetb2 (Prokaryotes > Archaea > Methanobacteriota > Methanobacterium)
Projected from a reference pathway through KEGG orthologs, so not all of it need apply to this organism.

## Genes
  CIT01_03160: hypothetical protein [K02040]
  CIT01_07365: phosphate-binding protein [K02040]
  CIT01_07370: phosphate-binding protein [K02040]
  CIT01_06855: hypothetical protein [K04771; EC 3.4.21.107]
  CIT01_01670: ATP--dephospho-CoA triphosphoribosyl transferase CitG [K05966; EC 2.4.2.52]
  CIT01_00900: transcriptional regulator [K04751]
  CIT01_00910: transcriptional regulator [K04751]
  glnA (CIT01_06425): type I glutamate--ammonia ligase [K01915; EC 6.3.1.2]
  CIT01_01710: acetyl-CoA acetyltransferase [K00626; EC 2.3.1.9]
  CIT01_02000: UDP-N-acetylglucosamine 2-epimerase (non-hydrolyzing) [K01791; EC 5.1.3.14]
  CIT01_10195: UDP-N-acetylglucosamine 2-epimerase (non-hydrolyzing) [K01791; EC 5.1.3.14]
  CIT01_01995: UDP-N-acetyl-D-mannosaminuronic acid dehydrogenase [K02472; EC 1.1.1.336]

This pathway is Two-component system - Methanobacterium sp. BRmetb2.
KEGG pathway mett02020
Class: Environmental Information Processing > Signal transduction
